1496.5993.PATRIC.KEGGprot.bhi (csbl/cdifficile_diet_interactions): Fatty acid biosynthesis
Organism: an organism or community that the file does not name
22 reactions and 15 genes.
The model file names no subsystems; reactions are grouped by the subsystem or pathway that their identifiers have in BiGG, VMH, KEGG or MetaCyc, so a group may be only a fragment of its pathway.
Identifiers like ipo:Ilyop_2170 are KEGG genes, often of other species, which seem to stand in for this genome's matching genes.

1. Acyl-Coenzyme A Ligase (rxn37337_c), EC 6.2.1.3
   Palmitate + ATP + CoA => Palmitoyl-CoA + PPi + AMP + H+  (cytosol)
   Genes: ipo:Ilyop_2170 or csr:Cspa_c50310 or bgm:CAL15_20670 or cdy:F3K33_18190

2. Trans Dodec-2-Enoyl-[Acp] Reductase (rxn25749_c), EC 1.3.1.9, 2.3.1.86
   Dodecanoyl-ACP + NAD <=> (2E)-Dodecenoyl-[acp] + NADH + 2 H+  (cytosol)
   Genes: cdf:CD630_11800

3. Fatty-Acid Synthase (rxn31325_c), EC 2.3.1.85, 2.3.1.86, 4.2.1.58
   D-3-Hydroxydodecanoyl-[acp] <=> H2O + (2E)-Dodecenoyl-[acp]  (cytosol)
   Genes: cdf:CD630_01280

4. Trans Oct-2-Enoyl-[Acp] Reductase (rxn25746_c), EC 1.3.1.9, 2.3.1.86
   Octanoyl-ACP + NAD <=> (2E)-Octenoyl-[acp] + NADH + H+  (cytosol)
   Genes: cdf:CD630_11800

5. Fatty-Acid Synthase (rxn31323_c), EC 2.3.1.85, 2.3.1.86, 4.2.1.58
   (R)-3-Hydroxyoctanoyl-[acyl-carrier protein] <=> H2O + (2E)-Octenoyl-[acp]  (cytosol)
   Genes: cdf:CD630_01280

6. Trans Hex-2-Enoyl-[Acp]-Reductase (rxn25745_c), EC 1.3.1.9, 2.3.1.86
   Hexanoyl-ACP + NAD <=> (2E)-Hexenoyl-[acp] + NADH + H+  (cytosol)
   Genes: cdf:CD630_11800

7. Fatty-Acid Synthase (rxn31322_c), EC 2.3.1.85, 2.3.1.86, 4.2.1.58
   D-3-Hydroxyhexanoyl-[acp] <=> H2O + (2E)-Hexenoyl-[acp]  (cytosol)
   Genes: cdf:CD630_01280

8. Fatty-Acid Synthase (rxn31324_c), EC 2.3.1.85, 2.3.1.86, 4.2.1.58
   (R)-3-Hydroxydecanoyl-[acyl-carrier protein] <=> (2E)-Decenoyl-[acp] + H2O + H+  (cytosol)
   Genes: cdf:CD630_01280

9. Crotonoyl-[Acyl-Carrier-Protein] Hydratase (rxn31321_c), EC 4.2.1.58
   (R)-3-Hydroxybutanoyl-[acyl-carrier protein] <=> But-2-enoyl-[acyl-carrier protein] + H2O  (cytosol)
   Genes: cdf:CD630_01280

10. Fatty-Acid Synthase (rxn31326_c), EC 2.3.1.85, 2.3.1.86, 4.2.1.59
   HMA <=> (2E)-Tetradecenoyl-[acp] + H2O  (cytosol)
   Genes: cdf:CD630_01280

11. Fatty-Acid Synthase (rxn31327_c), EC 2.3.1.85, 2.3.1.86, 4.2.1.61
   R-3-hydroxypalmitoyl-acyl-carrierprotein- + 2 H+ <=> (2E)-Hexadecenoyl-[acp] + H2O  (cytosol)
   Genes: cdf:CD630_01280

12. 3-Oxo-Dodecanoyl-[Acyl-Carrier Protein] Reductase (rxn38489_c), EC 1.1.1.100, 2.3.1.85, 2.3.1.86
   NADP + D-3-Hydroxydodecanoyl-[acp] <=> 3-oxododecanoyl-acp + NADPH  (cytosol)
   Genes: cdf:CD630_25770 or cdf:CD630_11820 or bhy:BHWA1_00910 or dwd:DSCW_59070

13. 3-oxo-dodecanoyl-[acyl-carrier protein] synthase (rxn38487_c), EC 2.3.1.179, 2.3.1.180, 2.3.1.41
   Decanoyl-ACP + Malonyl-acyl-carrierprotein- <=> CO2 + 3-oxododecanoyl-acp + ACP  (cytosol)
   Genes: cdf:CD630_11840

14. 3-oxo-hexanoyl-[acyl-carrier protein] synthase (rxn38482_c), EC 2.3.1.179, 2.3.1.180, 2.3.1.41
   Butyryl-ACP + Malonyl-acyl-carrierprotein- <=> CO2 + 3-Oxohexanoyl-[acp] + ACP  (cytosol)
   Genes: cdf:CD630_11840

15. 3-Hydroxyhexanoyl-[Acyl-Carrier Protein] Reductase (rxn38484_c), EC 1.1.1.100, 2.3.1.85, 2.3.1.86
   NADP + D-3-Hydroxyhexanoyl-[acp] <=> 3-Oxohexanoyl-[acp] + NADPH  (cytosol)
   Genes: cdf:CD630_25770 or cdf:CD630_11820 or bhy:BHWA1_00910 or dwd:DSCW_59070

16. 3-oxo-decanoyl-[acyl-carrier protein] synthase (rxn38486_c), EC 2.3.1.179, 2.3.1.180, 2.3.1.41
   Octanoyl-ACP + Malonyl-acyl-carrierprotein- <=> 3-oxodecanoyl-acp + CO2 + ACP  (cytosol)
   Genes: cdf:CD630_11840

17. Beta-Ketoacyl-Acp Synthetase (rxn38490_c), EC 2.3.1.179, 2.3.1.180, 2.3.1.41
   Dodecanoyl-ACP + Malonyl-acyl-carrierprotein- <=> CO2 + 3-oxotetradecanoyl-acp + ACP  (cytosol)
   Genes: cdf:CD630_11840

18. 3-Oxo-Meristoyl-[Acyl-Carrier Protein] Reductase (rxn38492_c), EC 1.1.1.100, 2.3.1.85, 2.3.1.86
   NADP + HMA <=> 3-oxotetradecanoyl-acp + NADPH  (cytosol)
   Genes: cdf:CD630_25770 or cdf:CD630_11820 or bhy:BHWA1_00910 or dwd:DSCW_59070

19. 3-oxo-octanoyl-[acyl-carrier protein] synthase (rxn38485_c), EC 2.3.1.179, 2.3.1.180, 2.3.1.41
   H+ + Hexanoyl-ACP + Malonyl-acyl-carrierprotein- <=> 3-oxooctanoyl-acp + CO2 + ACP  (cytosol)
   Genes: cdf:CD630_11840

20. Acetoacetyl-[Acyl-Carrier Protein] Synthase (rxn37965_c), EC 2.3.1.179, 2.3.1.180, 2.3.1.41
   Acetyl-ACP + Malonyl-acyl-carrierprotein- <=> Acetoacetyl-ACP + CO2 + ACP  (cytosol)
   Genes: cdf:CD630_11840

21. 3-Oxoacyl-[Acyl-Carrier-Protein] Synthase Homolog (rxn30096_c), EC 2.3.1.-, 2.3.1.179, 2.3.1.41
   hexadecanoyl-acp + H+ + Malonyl-acyl-carrierprotein- <=> 3-Oxostearoyl-[acp] + CO2 + ACP  (cytosol)
   Genes: cdf:CD630_11840

22. ACCOACr (rxn38011_c), EC 6.4.1.2
   ATP + Acetyl-CoA + H2CO3 => Malonyl-CoA + ADP + Phosphate + H+  (cytosol)
   Genes: cdf:CD630_19380 or cdf:CD630_19370 or cdf:CD630_19390 or cdf:CD630_19360